One subsystem of iECs_1301 (pascalaldo/bigg_models_data), a genome-scale metabolic model of an organism or community that the file does not name: 12 reactions and 12 genes.
The model file names no subsystems; reactions are grouped by the subsystem or pathway that their identifiers have in BiGG, VMH, KEGG or MetaCyc, so a group may be only a fragment of its pathway.

- D-Glucose 6-phosphate + Nicotinamide adenine dinucleotide phosphate <-> 6-phospho-D-glucono-1,5-lactone + H+ + Nicotinamide adenine dinucleotide phosphate - reduced in the cytosol. glucose 6-phosphate dehydrogenase (EC 1.1.1.363, 1.1.1.49), encoded by ECs2562.
- 6-phospho-D-glucono-1,5-lactone + H2O -> 6-Phospho-D-gluconate + H+ in the cytosol. 6-phosphogluconolactonase (EC 3.1.1.31), encoded by ECs0795.
- 6-Phospho-D-gluconate -> 2-Dehydro-3-deoxy-D-gluconate 6-phosphate + H2O in the cytosol. 6-phosphogluconate dehydratase (EC 4.2.1.12), encoded by ECs2561.
- 2-Dehydro-3-deoxy-D-gluconate 6-phosphate -> Glyceraldehyde 3-phosphate + Pyruvate in the cytosol. 2-dehydro-3-deoxy-phosphogluconate aldolase (EC 4.1.2.14, 4.1.2.55), encoded by ECs2560.
- Glyceraldehyde 3-phosphate + Sedoheptulose 7-phosphate <-> D-Erythrose 4-phosphate + D-Fructose 6-phosphate in the cytosol. transaldolase (EC 2.2.1.2), encoded by ECs3326 or ECs0008.
- Sedoheptulose 1,7-bisphosphate <-> Dihydroxyacetone phosphate + D-Erythrose 4-phosphate in the cytosol. Sedoheptulose 1,7-bisphosphate D-glyceraldehyde-3-phosphate-lyase (EC 4.1.2, 4.1.2.13), encoded by ECs3796.
- D-Erythrose 4-phosphate + D-Xylulose 5-phosphate <-> D-Fructose 6-phosphate + Glyceraldehyde 3-phosphate in the cytosol. transketolase (EC 2.2.1.1), encoded by ECs3327.
- alpha-D-Ribose 5-phosphate + D-Xylulose 5-phosphate <-> Glyceraldehyde 3-phosphate + Sedoheptulose 7-phosphate in the cytosol. transketolase (EC 2.2.1.1), encoded by ECs3327.
- ATP + Sedoheptulose 7-phosphate -> ADP + H+ + Sedoheptulose 1,7-bisphosphate in the cytosol. phosphofructokinase (s7p) (EC 2.7.1, 2.7.1.11), encoded by ECs4841.
- 6-Phospho-D-gluconate + Nicotinamide adenine dinucleotide phosphate -> CO2 + Nicotinamide adenine dinucleotide phosphate - reduced + D-Ribulose 5-phosphate in the cytosol. phosphogluconate dehydrogenase (EC 1.1.1.351, 1.1.1.44), encoded by ECs2830.
- D-Ribulose 5-phosphate <-> D-Xylulose 5-phosphate in the cytosol. ribulose 5-phosphate 3-epimerase (EC 5.1.3.1), encoded by ECs4228.
- alpha-D-Ribose 5-phosphate <-> D-Ribulose 5-phosphate in the cytosol. ribose-5-phosphate isomerase (EC 5.3.1.6), encoded by ECs3785.

Subsystem: Pentose phosphate pathway